Fructose and mannose metabolism in Staphylococcus aureus ST228 16035
Subsystem of AGORA2 Staphylococcus aureus ST228 16035, a genome-scale metabolic model of Staphylococcus aureus ST228 16035, version 2.01. It holds 6 reactions and 6 genes.

reaction | equation | compartment | EC | gene rule | PMID
FBA2: D-Fructose 1-Phosphate D-Glyceraldehyde-3-Phosphate-Lyase | D-Fructose 1-phosphate <=> Dihydroxyacetone phosphate + D-Glyceraldehyde | cytosol | 4.1.2.13 | Staphylococcus_aureus_ST228_16035__.RAST.CDS.1967 | -
HEX4: Hexokinase (D-Mannose:ATP) | ATP + D-Mannose => ADP + H+ + D-Mannose 6-phosphate | cytosol | 2.7.1.1, 2.7.1.7 | - | -
MAN6PI: Mannose-6-Phosphate Isomerase | D-Mannose 6-phosphate <=> D-Fructose 6-phosphate | cytosol | 5.3.1.8 | Staphylococcus_aureus_ST228_16035__.RAST.CDS.2501 or Staphylococcus_aureus_ST228_16035__.RAST.CDS.1985 | -
M1PD: mannitol-1-phosphate 5-dehydrogenase | D-Mannitol 1-phosphate + NAD+ <=> D-Fructose 6-phosphate + H+ + NADH | cytosol | 1.1.1.17 | Staphylococcus_aureus_ST228_16035__.RAST.CDS.2005 | -
PMANM: Phosphomannomutase | D-Mannose 1-phosphate <=> D-Mannose 6-phosphate | cytosol | 5.4.2.8 | Staphylococcus_aureus_ST228_16035__.RAST.CDS.2340 | -
HEX7: Hexokinase (D-Fructose:ATP) | ATP + D-Fructose => ADP + D-Fructose 6-phosphate + H+ | cytosol | 2.7.1.1, 2.7.1.4 | Staphylococcus_aureus_ST228_16035__.RAST.CDS.1882 | -